Inositol phosphate metabolism in an organism or community that the file does not name
Subsystem of Model Exported from COBRA Toolbox (emilpaulitz/PCM), a genome-scale metabolic model of an organism or community that the file does not name. It holds 6 reactions and 3 genes.

reaction | equation | compartment | EC | gene rule | PMID
R07324: 1D-myo-inositol-3-phosphate lyase (isomerizing) | D-Glucose 6-phosphate + 0.447002 prot_standard → 1D-myo-Inositol 3-phosphate | chloroplast | 5.5.1.4 | - | -
R01187_EXP_1: 1D-myo-inositol 3-phosphate phosphohydrolase | H2O, water + 1D-myo-Inositol 3-phosphate + 0.0419206 prot_Q94F00 → Orthophosphate + 2 H+, proton + myo-Inositol | chloroplast | 3.1.3.25 | At1g31190 | -
R07279: ATP:1D-myo-inositol 3-phosphotransferase; | Adenosine 5-triphosphate + H+, proton + myo-Inositol + 0.447002 prot_standard → Adenosine 5-diphosphate + 1D-myo-Inositol 3-phosphate | chloroplast | 2.7.1.64 | - | -
R01187_EXP_2: 1D-myo-inositol 3-phosphate phosphohydrolase | H2O, water + 1D-myo-Inositol 3-phosphate + 0.03963 prot_Q6NPM8 → Orthophosphate + 2 H+, proton + myo-Inositol | chloroplast | 3.1.3.25 | At4g39120 | -
R01015: D-glyceraldehyde-3-phosphate aldose-ketose-isomerase | Glyceraldehyde 3-phosphate + 0.00227585 prot_G00517 → glycerone phosphate | chloroplast | 5.3.1.1 | ATSah_0_2G22400 | -
R01015_REV: D-glyceraldehyde-3-phosphate aldose-ketose-isomerase (reversible) | glycerone phosphate + 0.00710571 prot_G00517 → Glyceraldehyde 3-phosphate | chloroplast | 5.3.1.1 | ATSah_0_2G22400 | -

Genes: ATSah_0_2G22400, At1g31190, At4g39120